Cardiolipin Biosynthesis CL(13:0/a-13:0/i-16:0/18:2(9Z,11Z)) (SMP0196350)

Organism: Homo sapiens
Category: Metabolite Pathway / Metabolic

Description
Cardiolipin (CL) is an important component of the inner mitochondrial membrane where it constitutes about 20% of the total lipid composition. It is essential for the optimal function of numerous enzymes that are involved in mitochondrial energy metabolism (Wikipedia). Cardiolipin biosynthesis occurs mainly in the mitochondria, but there also exists an alternative synthesis route for CDP-diacylglycerol that takes place in the endoplasmic reticulum. This second route may supplement this pathway. All membrane-localized enzymes are coloured dark green in the image. First, dihydroxyacetone phosphate (or glycerone phosphate) from glycolysis is used by the cytosolic enzyme glycerol-3-phosphate dehydrogenase [NAD(+)] to synthesize sn-glycerol 3-phosphate. Second, the mitochondrial outer membrane enzyme glycerol-3-phosphate acyltransferase esterifies an acyl-group to the sn-1 position of sn-glycerol 3-phosphate to form 1-acyl-sn-glycerol 3-phosphate (lysophosphatidic acid or LPA). Third, the enzyme 1-acyl-sn-glycerol-3-phosphate acyltransferase converts LPA into phosphatidic acid (PA or 1,2-diacyl-sn-glycerol 3-phosphate) by esterifying an acyl-group to the sn-2 position of the glycerol backbone. PA is then transferred to the inner mitochondrial membrane to continue cardiolipin synthesis. Fourth, magnesium-dependent phosphatidate cytidylyltransferase catalyzes the conversion of PA into CDP-diacylglycerol. Fifth, CDP-diacylglycerol--glycerol-3-phosphate 3-phosphatidyltransferase synthesizes phosphatidylglycerophosphate (PGP). Sixth, phosphatidylglycerophosphatase and protein-tyrosine phosphatase dephosphorylates PGP to form phosphatidylglycerol (PG). Last, cardiolipin synthase catalyzes the synthesis of cardiolipin by transferring a phosphatidyl group from a second CDP-diacylglycerol to PG. It requires a divalent metal cation cofactor.

Reactions among these elements
1. Dihydroxyacetone phosphate + NADH => Glycerol 3-phosphate + NAD; catalysed by Glycerol-3-phosphate dehydrogenase [NAD(+)], cytoplasmic (GPD1)

Proteins
Glycerol-3-phosphate dehydrogenase [NAD(+)], cytoplasmic (GPD1, P21695); 1-Acyl-sn-glycerol-3-phosphate acyltransferase epsilon (AGPAT5, Q9NUQ2); Phosphatidate cytidylyltransferase 2 (CDS2, O95674); CDP-diacylglycerol--glycerol-3-phosphate 3-phosphatidyltransferase, mitochondrial (PGS1, Q32NB8); Phosphatidylglycerophosphatase and protein-tyrosine phosphatase 1 (PTPMT1, Q8WUK0); Cardiolipin synthase (CRLS1, Q9UJA2); Glycerol-3-phosphate acyltransferase

Genes in the diagram
GPAM

Metabolites
Anteisotridecanoyl-CoA; CDP-DG(i-16:0/18:2(9Z,11Z)); Coenzyme A; Cytidine monophosphate; Cytidine triphosphate; Dihydroxyacetone phosphate; Glycerol 3-phosphate; Hydrogen Ion; NAD; NADH; PG(16:0/16:0); Phosphate; Pyrophosphate; Tridecanoyl-CoA; Water

References
PMID 16678169, PMID 21173190, PMID 22409430, PMID 18238778, PMID 16460752, PMID 24549054, PMID 7772607, PMID 14702039, PMID 17974005